Pathway: Histidine metabolism - Leishmania sp. Ghana 2012 LV757
KEGG pathway leis00340
Organism: Leishmania sp. Ghana 2012 LV757 (Eukaryotes > Protists > Euglenozoa > Kinetoplasts)
Genes are placed on KEGG's reference pathway by orthology. The organism may not use every step.
Class: Metabolism > Amino acid metabolism

Reactions
* Imidazole-4-acetaldehyde => Imidazole-4-acetate. Imidazole-4-acetaldehyde + NAD+ + H2O <=> Imidazole-4-acetate + NADH + H+ (R04065, EC 1.2.1.3). Catalysed by aldehyde dehydrogenase (NAD+): GH5_04328 (94179769).
* Carnosine => beta-Alanyl-N(pi)-methyl-L-histidine. S-Adenosyl-L-methionine + Carnosine <=> S-Adenosyl-L-homocysteine + beta-Alanyl-N(pi)-methyl-L-histidine (R02144, EC 2.1.1.22). Catalysed by carnosine N-methyltransferase: GH5_01852 (94177406).
